Gut microbiome atlas model msp_0437c: Pentose phosphate pathway
Organism: Actinomyces oris (metagenomic species pangenome msp_0437c)
15 reactions.
The model file names no subsystems; reactions are grouped by the subsystem or pathway that their identifiers have in BiGG, VMH, KEGG or MetaCyc, so a group may be only a fragment of its pathway.

1. ATP:D-ribose 5-phosphotransferase, EC 2.7.1.15
   ATP + D-Ribose -> ADP + ribose-5-phosphate  (cytosol)

2. ATP:D-ribose-5-phosphate pyrophosphotransferase, EC 2.7.6.1
   ATP + ribose-5-phosphate -> AMP + PRPP  (cytosol)

3. D-Ribose-5-phosphate ketol-isomerase, EC 5.3.1.6
   ribose-5-phosphate <-> D-Ribulose5-phosphate  (cytosol)

4. 6-Phospho-D-gluconate:NADP+ 2-oxidoreductase (decarboxylating), EC 1.1.1.44
   NADP + 6-Phospho-D-gluconate <-> NADPH + CO2 + D-Ribulose5-phosphate  (cytosol)

5. D-Ribulose-5-phosphate 3-epimerase, EC 5.1.3.1
   D-Ribulose5-phosphate <-> D-Xylulose5-phosphate  (cytosol)

6. D-Xylulose 5-phosphate D-glyceraldehyde-3-phosphate-lyase, EC 4.1.2.9
   Phosphate + H+ + D-Xylulose5-phosphate -> H2O + Glyceraldehyde3-phosphate + Acetylphosphate  (cytosol)

7. 2-Deoxy-D-ribose-5-phosphate acetaldehyde-lyase, EC 4.1.2.4
   deoxyribose-5-phosphate <-> Acetaldehyde + Glyceraldehyde3-phosphate  (cytosol)

8. Sedoheptulose-7-phosphate:D-glyceraldehyde-3-phosphate, EC 2.2.1.1
   Glyceraldehyde3-phosphate + Sedoheptulose7-phosphate -> ribose-5-phosphate + D-Xylulose5-phosphate  (cytosol)

9. D-Ribose 1,5-phosphomutase, EC 5.4.2.2, 5.4.2.7
   Ribose 1-phosphate <-> ribose-5-phosphate  (cytosol)

10. Sedoheptulose-7-phosphate:D-glyceraldehyde-3-phosphate, EC 2.2.1.2
   Glyceraldehyde3-phosphate + Sedoheptulose7-phosphate <-> D-fructose-6-phosphate + D-Erythrose4-phosphate  (cytosol)

11. ATP:2-dehydro-3-deoxy-D-gluconate 6-phosphotransferase, EC 2.7.1.45
   ATP + 2-keto-3-deoxygluconate -> ADP + 2-Keto-3-deoxy-6-phosphogluconate  (cytosol)

12. beta-D-Glucose-6-phosphate:NADP+ 1-oxoreductase, EC 1.1.1.49
   NADP + beta-D-Glucose 6-phosphate <-> NADPH + H+ + 6-phospho-D-glucono-1-5-lactone  (cytosol)

13. 6-Phospho-D-glucono-1,5-lactone lactonohydrolase, EC 3.1.1.31
   H2O + 6-phospho-D-glucono-1-5-lactone -> H+ + 6-Phospho-D-gluconate  (cytosol)

14. Deoxyribokinase, EC 2.7.1.15
   ADP + deoxyribose-5-phosphate <-> ATP + Thyminose  (cytosol)

15. glycerate kinase, EC 2.7.1.31
   ATP + Glycerate -> ADP + 2-Phospho-D-glycerate  (cytosol)